Cardiolipin Biosynthesis CL(8:0/17:0/i-18:0/i-24:0) (SMP0224159)

Organism: Homo sapiens
Category: Metabolite Pathway / Metabolic

Reactions among these elements:
1. Dihydroxyacetone phosphate + NADH => Glycerol 3-phosphate + NAD; catalysed by Glycerol-3-phosphate dehydrogenase [NAD(+)], cytoplasmic (GPD1)
2. Octanoyl-CoA + Glycerol 3-phosphate => Coenzyme A + LysoPA(8:0/0:0); catalysed by Glycerol-3-phosphate acyltransferase (GPAM)
3. LysoPA(8:0/0:0) + Heptadecanoyl-CoA => Coenzyme A + PA(8:0/17:0); catalysed by 1-Acyl-sn-glycerol-3-phosphate acyltransferase epsilon

Proteins:
Glycerol-3-phosphate dehydrogenase [NAD(+)], cytoplasmic (GPD1, P21695); 1-Acyl-sn-glycerol-3-phosphate acyltransferase epsilon (AGPAT5, Q9NUQ2); Phosphatidate cytidylyltransferase 2 (CDS2, O95674); CDP-diacylglycerol--glycerol-3-phosphate 3-phosphatidyltransferase, mitochondrial (PGS1, Q32NB8); Phosphatidylglycerophosphatase and protein-tyrosine phosphatase 1 (PTPMT1, Q8WUK0); Cardiolipin synthase (CRLS1, Q9UJA2); Glycerol-3-phosphate acyltransferase

Genes in the diagram:
GPAM

Metabolites:
CDP-DG(i-18:0/i-24:0); Coenzyme A; Cytidine monophosphate; Cytidine triphosphate; Dihydroxyacetone phosphate; Glycerol 3-phosphate; Heptadecanoyl-CoA; Hydrogen Ion; LysoPA(8:0/0:0); NAD; NADH; Octanoyl-CoA; PA(8:0/17:0); PG(16:0/16:0); Phosphate; Pyrophosphate; Water

Summary:
Cardiolipin (CL) is an important component of the inner mitochondrial membrane where it constitutes about 20% of the total lipid composition. It is essential for the optimal function of numerous enzymes that are involved in mitochondrial energy metabolism (Wikipedia). Cardiolipin biosynthesis occurs mainly in the mitochondria, but there also exists an alternative synthesis route for CDP-diacylglycerol that takes place in the endoplasmic reticulum. This second route may supplement this pathway. All membrane-localized enzymes are coloured dark green in the image. First, dihydroxyacetone phosphate (or glycerone phosphate) from glycolysis is used by the cytosolic enzyme glycerol-3-phosphate dehydrogenase [NAD(+)] to synthesize sn-glycerol 3-phosphate. Second, the mitochondrial outer membrane enzyme glycerol-3-phosphate acyltransferase esterifies an acyl-group to the sn-1 position of sn-glycerol 3-phosphate to form 1-acyl-sn-glycerol 3-phosphate (lysophosphatidic acid or LPA). Third, the enzyme 1-acyl-sn-glycerol-3-phosphate acyltransferase converts LPA into phosphatidic acid (PA or 1,2-diacyl-sn-glycerol 3-phosphate) by esterifying an acyl-group to the sn-2 position of the glycerol backbone. PA is then transferred to the inner mitochondrial membrane to continue cardiolipin synthesis. Fourth, magnesium-dependent phosphatidate cytidylyltransferase catalyzes the conversion of PA into CDP-diacylglycerol. Fifth, CDP-diacylglycerol--glycerol-3-phosphate 3-phosphatidyltransferase synthesizes phosphatidylglycerophosphate (PGP). Sixth, phosphatidylglycerophosphatase and protein-tyrosine phosphatase dephosphorylates PGP to form phosphatidylglycerol (PG). Last, cardiolipin synthase catalyzes the synthesis of cardiolipin by transferring a phosphatidyl group from a second CDP-diacylglycerol to PG. It requires a divalent metal cation cofactor.

References:
PMID 16678169, PMID 21173190, PMID 22409430, PMID 16460752, PMID 24549054, PMID 7772607, PMID 14702039, PMID 17974005